YL58 (AGStecher/OMM12-Resource): hydrogen sulfide biosynthesis II (mammalian)
Organism: Blautia producta
8 reactions and 4 genes.

1. L-homocysteine hydrogen-sulfide-lyase (deaminating; 2-oxobutanoate-forming) (rxn00949_c0), EC 4.4.1.2
   H2O + Homocysteine => H+ + NH3 + 2-Oxobutyrate + H2S  (cytosol)
   Genes: QQQ93901_1 or QQQ95382_1

2. L-serine hydro-lyase (adding hydrogen sulfide, L-cysteine-forming) (rxn05909_c0), EC 4.2.1.22, 4.2.1.21
   H+ + L-Serine + H2S <=> H2O + L-Cysteine  (cytosol)
   Genes: QQQ91423_1 or QQQ95429_1

3. L-Cysteine hydrogen-sulfide-lyase (deaminating; pyruvate-forming) (rxn00566_c0), EC 4.4.1.13, 4.4.1.6, 4.4.1.8
   H2O + L-Cysteine => H+ + Pyruvate + NH3 + H2S  (cytosol)
   Genes: QQQ93901_1 or QQQ95382_1

4. L-homocysteine hydrogen-sulfide-lyase (rxn14246_c0), EC 4.4.1.2
   Homocysteine <=> H+ + H2S + 2-Aminobut-2-enoate  (cytosol)
   Genes: QQQ93901_1 or QQQ95382_1

5. 2-Aminobut-2-enoate aminohydrolase (spontaneous) (rxn14167_c0), EC 4.4.1.2
   H2O + 2-Aminobut-2-enoate => NH3 + 2-Oxobutyrate  (cytosol)
   Genes: QQQ93901_1 or QQQ95382_1

6. L-Serine hydro-lyase (adding homocysteine) (rxn00953_c0), EC 4.2.1.22, 4.2.1.21
   L-Serine + Homocysteine <=> H2O + Cystathionine  (cytosol)
   Genes: QQQ91423_1 or QQQ95429_1

7. L-Serine hydro-lyase (adding homocysteine) (rxn03380_c0), EC 4.2.1.22, 4.2.1.21
   L-Serine + Selenohomocysteine <=> H2O + Selenocystathionine  (cytosol)
   Genes: QQQ91423_1 or QQQ95429_1

8. L-serine hydro-lyase (adding homocysteine; L-cystathionine-forming) (rxn15167_c0), EC 4.2.1.22, 4.2.1.21
   L-Serine + Homocysteine <=> H2O + (2R)-2-azaniumyl-4-{[(2R)-2-azaniumyl-2-carboxylatoethyl]sulfanyl}butanoate  (cytosol)
   Genes: QQQ91423_1 or QQQ95429_1